One subsystem of Path2Models BMID000000142680, a genome-scale metabolic model of Candidatus Kinetoplastibacterium blastocrithidii TCC012E: 3 reactions and 2 genes.
The model assigns no subsystems; reactions are grouped by the KEGG pathway of their KEGG reaction, so a group may be only a fragment of its pathway. Arrows are two-way because the pipeline did not curate directions.

1. Hydrogen selenide:NADP+ oxidoreductase, EC 1.8.1.2, 1.8.1.9
   2 H(+) + 3 H2O + 3 NADP(+) + hydrogen selenide <=> 5 H(+) + selenous acid + 3 NADPH  (intracellular)
   Genes: BCUE_0797
   KEGG R03596

2. Selenomethionine:tRNAMet ligase (AMP-forming), EC 6.1.1.10
   diphosphate(3-) + AMP + Sem-tRNA(Met) <=> L-selenomethionine + ATP + tRNA(Met)  (intracellular)
   Genes: BCUE_0304
   KEGG R04773

3. methaneselenol:NADP+ oxidoreductase, EC 1.8.1.9
   2 H2O + 2 NADP(+) + methylselenol <=> 2 H(+) + Methylselenic acid + 2 NADPH  (intracellular)
   Genes: BCUE_0797
   KEGG R09372

Genes: BCUE_0797, BCUE_0304

Subsystem: Selenocompound metabolism